Glyoxylate and dicarboxylate metabolism in an organism or community that the file does not name
Subsystem of Creole Potato Metabolic Model v1.3 - Criolla Colombia (oquinterol/GEMs-Phureja-Creole), a genome-scale metabolic model of an organism or community that the file does not name. It holds 15 reactions and 24 genes.
The model file names no subsystems; reactions are grouped by the subsystem or pathway that their identifiers have in BiGG, VMH, KEGG or MetaCyc, so a group may be only a fragment of its pathway.

1. hydrogen-peroxide:hydrogen-peroxide oxidoreductase, EC 1.11.1.21, 1.11.1.6
   2 H2O2 <-> 2 H2O + O2  (cytosol)
   Genes: CAT1 [g188526.t1] or CAT1 [g33008.t1] or CAT1 [g69086.t1] or CAT1 [g69088.t1]

2. hydrogen-peroxide:hydrogen-peroxide oxidoreductase, EC 1.11.1.21, 1.11.1.6
   2 H2O2 <-> 2 H2O + O2  (compartment x0)
   Genes: CAT1 [g188526.t1] or CAT1 [g33008.t1] or CAT1 [g69086.t1] or CAT1 [g69088.t1]

3. (S)-2-Hydroxy-acid:oxygen 2-oxidoreductase, EC 1.1.3.15
   O2 + Glycolate <-> H2O2 + Glyoxalate  (compartment x0)
   Genes: g117638.t1 or g118933.t1 or g123148.t1 or g126069.t1 or GOX1 [g131818.t1] or GOX1 [g150672.t1] or g160510.t1 or GOX1 [g178749.t1] or GOX1 [g41472.t1] or GOX1 [g47797.t1] or GOX1 [g47798.t1] or GOX1 [g47799.t1] or GOX1 [g47800.t1]

4. ICL, EC 4.1.3.1
   D-threo-Isocitric acid <-> Succinate + Glyoxalate  (compartment x0)
   Genes: ICL [g116987.t1] or ICL [g118127.t1]

5. Formate:NAD+ oxidoreductase, EC 1.17.1.9, 1.2.1.2
   NAD + Formate <-> NADH + CO2  (cytosol)
   Genes: FDH1 [g11241.t1] or FDH1 [g14000.t1] or FDH1 [g193021.t1] or FDH1 [g201527.t1] or FDH1 [g34170.t1]

6. Formate:NAD+ oxidoreductase, EC 1.17.1.9, 1.2.1.2
   NAD + Formate <-> NADH + CO2  (m0)
   Genes: FDH1 [g11241.t1] or FDH1 [g14000.t1] or FDH1 [g193021.t1] or FDH1 [g201527.t1] or FDH1 [g34170.t1]

7. glycine synthase, EC 1.4.4.2, 1.8.1.4, 2.1.2.10
   NAD + Glycine + Tetrahydrofolate <-> NADH + CO2 + NH3 + 5-10-Methylenetetrahydrofolate  (m0)
   Genes: g133821.t1 or g135849.t1 or g23210.t1 or GCST [g32719.t1] or g86471.t1 or g86473.t1 or g86499.t1

8. glycolaldehyde:NAD+ oxidoreductase, EC 1.2.1.21
   H2O + NAD + Glycolaldehyde <-> NADH + 2 H+ + Glycolate  (cytosol)

9. 2-Phosphoglycolate phosphohydrolase, EC 3.1.3.18
   H2O + 2-Phosphoglycolate <-> Phosphate + Glycolate  (cytosol)
   Genes: PGP [g175400.t1] or PGP [g176194.t1] or g49878.t1

10. 2-Phosphoglycolate phosphohydrolase, EC 3.1.3.18
   H2O + 2-Phosphoglycolate <-> Phosphate + Glycolate  (n0)
   Genes: PGP [g175400.t1] or PGP [g176194.t1] or g49878.t1

11. D-Ribulose 1,5-bisphosphate carboxy-lyase (dimerizing), EC 4.1.1.-, 4.1.1.39
   O2 + D-Ribulose 1,5-bisphosphate <-> 2 H+ + 3-Phosphoglycerate + 2-Phosphoglycolate  (d0)
   Genes: g103683.t1 or g106415.t1 or g139171.t1 or rbcL [g196785.t1] or rbcL [g197803.t1] or rbcL [g197805.t1] or RBCS [g30702.t1] or RBCS [g33351.t1] or RBCS [g33353.t1] or RBCS [g33354.t1] or RBCS [g35173.t1] or rbcL [g49796.t1] or rbcL [g80289.t1] or g84008.t1

12. 2-Phosphoglycolate phosphohydrolase, EC 3.1.3.18
   H2O + 2-Phosphoglycolate <-> Phosphate + Glycolate  (d0)
   Genes: PGP [g175400.t1] or PGP [g176194.t1] or g49878.t1

13. (S)-2-Hydroxy-acid:oxygen 2-oxidoreductase, EC 1.1.3.15
   O2 + Glycolate <-> H2O2 + Glyoxalate  (d0)
   Genes: g117638.t1 or g118933.t1 or g123148.t1 or g126069.t1 or GOX1 [g131818.t1] or GOX1 [g150672.t1] or g160510.t1 or GOX1 [g178749.t1] or GOX1 [g41472.t1] or GOX1 [g47797.t1] or GOX1 [g47798.t1] or GOX1 [g47799.t1] or GOX1 [g47800.t1]

14. D-Ribulose 1,5-bisphosphate carboxy-lyase (dimerizing), EC 4.1.1.-, 4.1.1.39
   O2 + D-Ribulose 1,5-bisphosphate <-> 2 H+ + 3-Phosphoglycerate + 2-Phosphoglycolate  (compartment x0)
   Genes: g103683.t1 or g106415.t1 or g139171.t1 or rbcL [g196785.t1] or rbcL [g197803.t1] or rbcL [g197805.t1] or RBCS [g30702.t1] or RBCS [g33351.t1] or RBCS [g33353.t1] or RBCS [g33354.t1] or RBCS [g35173.t1] or rbcL [g49796.t1] or rbcL [g80289.t1] or g84008.t1

15. ICL, EC 4.1.3.1
   D-threo-Isocitric acid <-> Succinate + Glyoxalate  (cytosol)
   Genes: ICL [g116987.t1] or ICL [g118127.t1]

Genes: CAT1, g117638.t1, g118933.t1, g123148.t1, g126069.t1, GOX1, g160510.t1, FDH1, g133821.t1, g135849.t1, g23210.t1, GCST, g86471.t1, g86473.t1, g86499.t1, PGP, g49878.t1, g103683.t1, g106415.t1, g139171.t1, rbcL, RBCS, g84008.t1, ICL